One subsystem of 45254.7 (emmamglass/ProbioticsAndWomensHealth), a genome-scale metabolic model of Indolivaga capnocytophagoides: 18 reactions and 18 genes.
The model file names no subsystems; reactions are grouped by the subsystem or pathway that their identifiers have in BiGG, VMH, KEGG or MetaCyc, so a group may be only a fragment of its pathway.
Gene identifiers with a prefix, such as dys:G7050_07700, appear to be sequence matches in KEGG and can belong to other species.

1. L-Aspartate Oxidase, EC 1.4.3.16
   O2 + L-Aspartate => Iminoaspartate + H2O2  (cytosol)
   Genes: dys:G7050_07700

2. Quinolinate Synthase, EC 2.5.1.72
   Glycerone-phosphate + Iminoaspartate => Quinolinate + 2 H2O + Phosphate + H+  (cytosol)
   Genes: dys:G7050_07705

3. L-aspartate:NADP+ oxidoreductase (deaminating), EC 1.4.1.21
   NADP + L-Aspartate <=> NADPH + H+ + Iminoaspartate  (cytosol)
   Genes: dys:G7050_01115

4. L-aspartate:NAD+ oxidoreductase (deaminating), EC 1.4.1.21
   NAD + L-Aspartate <=> NADH + H+ + Iminoaspartate  (cytosol)
   Genes: dys:G7050_01115

5. NAD diphosphatase, EC 3.6.1.22, 3.6.1.9
   H2O + NAD => AMP + 2 H+ + Nicotinamide ribonucleotide  (cytosol)
   Genes: pbt:ING2E5B_0323

6. Atp:Nicotinamide-Nucleotide Adenylyltransferase, Nucleus, EC 2.7.7.1, 2.7.7.18
   Nicotinamide ribonucleotide + ATP <=> NAD + PPi  (cytosol)
   Genes: dys:G7050_00780 or ysi:BF17_11215 or bba:Bd3846

7. Nicotinamide-D-ribonucleotide amidohydrolase, EC 3.5.1.42
   H2O + Nicotinamide ribonucleotide <=> NH3 + Nicotinate ribonucleotide  (cytosol)
   Genes: dys:G7050_16100

8. Atp:Nicotinamide-Nucleotide Adenylyltransferase, Nucleus, EC 2.7.7.1, 2.7.7.18
   ATP + Nicotinate ribonucleotide => Deamido-NAD + PPi  (cytosol)
   Genes: dys:G7050_00780 or ysi:BF17_11215 or bba:Bd3846

9. Deamino-NAD+ nucleotidohydrolase, EC 3.6.1.22, 3.6.1.9
   H2O + Deamido-NAD <=> AMP + 2 H+ + Nicotinate ribonucleotide  (cytosol)
   Genes: pbt:ING2E5B_0323

10. Nicotinate Phosphoribosyltransferase, EC 2.4.2.11
   PPi + Nicotinate ribonucleotide <=> PRPP + Niacin  (cytosol)
   Genes: dys:G7050_04455

11. Nicotinate D-ribonucleoside:orthophosphate ribosyltransferase, EC 2.4.2.1
   Nicotinate D-ribonucleoside + Phosphate <=> H+ + Niacin + Ribose 1-phosphate  (cytosol)
   Genes: dys:G7050_05560

12. Nicotinamidase, EC 3.5.1.19, 3.5.1.4
   H2O + Nicotinamide <=> NH3 + Niacin  (cytosol)
   Genes: smon:AWR27_20845

13. N-Ribosylnicotinamide:orthophosphate ribosyltransferase, EC 2.4.2.1
   N-Ribosylnicotinamide + Phosphate <=> Nicotinamide + H+ + Ribose 1-phosphate  (cytosol)
   Genes: dys:G7050_05560

14. Nicotinate D-ribonucleotide phosphohydrolase, EC 3.1.3.5
   H2O + Nicotinate ribonucleotide => Phosphate + Nicotinate D-ribonucleoside  (cytosol)
   Genes: gpa:GPA_27650 or aft:BBF96_01025 or dys:G7050_03990 or dys:G7050_08605

15. Nad(+) Synthase (Glutamine-Hydrolysing), EC 6.3.5.1
   H2O + ATP + L-Glutamine + Deamido-NAD => NAD + PPi + AMP + L-Glutamate + 2 H+  (cytosol)
   Genes: dys:G7050_17070

16. Nicotinamide ribonucleotide phosphohydrolase, EC 3.1.3.5
   H2O + Nicotinamide ribonucleotide <=> Phosphate + N-Ribosylnicotinamide  (cytosol)
   Genes: gpa:GPA_27650 or aft:BBF96_01025 or dys:G7050_03990 or dys:G7050_08605

17. ATP:N-ribosylnicotinamide 5'-phosphotransferase, EC 2.7.1.22
   ATP + N-Ribosylnicotinamide <=> ADP + H+ + Nicotinamide ribonucleotide  (cytosol)
   Genes: ysi:BF17_11215

18. Rxnbwi-19.X, EC 2.7.1.23
   ATP + NAD <=> NADP + ADP + H+  (cytosol)
   Genes: dys:G7050_03030 or actn:L083_6440

Subsystem: Nicotinate and nicotinamide metabolism